Gut microbiome atlas model msp_0318, a genome-scale metabolic model of Alistipes indistinctus (metagenomic species pangenome msp_0318): subsystems with one or two reactions
The model file names no subsystems; reactions are grouped by the subsystem or pathway that their identifiers have in BiGG, VMH, KEGG or MetaCyc, so a group may be only a fragment of its pathway.

(aminomethyl)phosphonate degradation
1. Pyrophosphate phosphohydrolase (rxn00001), EC 3.6.1.1
   H2O + PPi => 2 Phosphate + 2 H+  (cytosol)

nylon-6 oligomer degradation
1. N-(6-Aminohexanoyl)-6-aminohexanoate amidohydrolase (rxn00044), EC 3.5.1.46
   H2O + N-(6-Aminohexanoyl)-6-aminohexanoate <=> 2 Epsilcapramine  (cytosol)

pyruvate fermentation to acetate and lactate I
1. pyruvate:NAD+ 2-oxidoreductase (CoA-acetylating) (rxn00154), EC 1.2.4.1, 1.8.1.4, 2.3.1.12, 1.2.1.51
   NAD + CoA + Pyruvate => NADH + CO2 + Acetyl-CoA  (cytosol)

superoxide radicals degradation
1. Superoxide:superoxide oxidoreductase (rxn00206), EC 1.15.1.1
   2 O2- => O2 + H2O2  (cytosol)

glucose and glucose-1-phosphate degradation
1. D-Glucose-1-phosphate phosphohydrolase (rxn00221), EC 3.1.3.10
   H2O + Glucose-1-phosphate => Phosphate + D-Glucose + H+  (cytosol)

Carbon fixation pathways in prokaryotes
1. (3S)-Citryl-CoA oxaloacetate-lyase (rxn00259), EC 4.1.3.34
   Acetyl-CoA + Oxaloacetate => (3S)-Citryl-CoA  (cytosol)

D-Alanine metabolism
1. L-Alanine racemase (rxn00283), EC 5.1.1.1
   L-Alanine <=> D-Alanine  (cytosol)
2. D-AlanineD-Alanine ligase (ADP-forming) (rxn00851), EC 6.3.2.4
   ATP + 2 D-Alanine => ADP + Phosphate + H+ + Ala-Ala  (cytosol)

superpathway of chorismate metabolism
1. GTP 7,8-8,9-dihydrolase (rxn00299), EC 3.5.4.16
   H2O + GTP => Formate + H+ + 7,8-Dihydroneopterin 3'-triphosphate  (cytosol)

S-methyl-5-thio-alpha-D-ribose 1-phosphate degradation II
1. O-Acetyl-L-homoserine acetate-lyase (adding methanethiol) (rxn00453), EC 2.5.1.49, 4.2.99.10
   MTTL + O-Acetyl-L-homoserine => Acetate + L-Methionine + H+  (cytosol)

pentose phosphate pathway (oxidative branch) I
1. D-Glucose-6-phosphate:NADP+ 1-oxoreductase (rxn00604), EC 1.1.1.49
   NADP + D-glucose-6-phosphate <=> NADPH + H+ + 6-phospho-D-glucono-1-5-lactone  (cytosol)

sorbitol biosynthesis II
1. D-Glucose:D-fructose oxidoreductase (rxn00633), EC 1.1.99.28
   D-Glucose + D-Fructose => Gluconolactone + Sorbitol  (cytosol)

beta-alanine biosynthesis II
1. Propanoate:CoA ligase (AMP-forming) (rxn00674), EC 6.2.1.17, 6.2.1.1
   ATP + CoA + H+ + Propionate => PPi + AMP + Propionyl-CoA  (cytosol)

choline-O-sulfate degradation
1. Choline sulfate sulfohydrolase (rxn00756), EC 3.1.6.6
   H2O + Choline sulfate => Sulfate + H+ + Choline  (cytosol)

Tyrosine metabolism
1. 3-Fumarylpyruvate acylhydrolase (rxn00801), EC 3.7.1.5
   H2O + 3-Fumarylpyruvate => Pyruvate + H+ + Fumarate  (cytosol)
2. 4-Hydroxyphenylacetate:CoA ligase (AMP-forming) (rxn01946), EC 6.2.1.30, 6.2.1.-
   ATP + CoA + H+ + 4-Hydroxyphenylacetate => PPi + AMP + 4-Hydroxyphenylacetyl-CoA  (cytosol)

Synthesis and degradation of ketone bodies
1. (S)-3-Hydroxy-3-methylglutaryl-CoA acetoacetate-lyase (rxn00991), EC 4.1.3.4
   HMG-CoA <=> Acetyl-CoA + Acetoacetate  (cytosol)
2. (R)-3-Hydroxybutanoate:NAD+ oxidoreductase (rxn00992), EC 1.1.1.30
   NAD + (R)-3-Hydroxybutanoate <=> NADH + H+ + Acetoacetate  (cytosol)

superpathway of (Kdo)2-lipid A biosynthesis
1. D-Arabinose-5-phosphate ketol-isomerase (rxn01117), EC 5.3.1.13
   D-Arabinose5-phosphate <=> D-Ribulose5-phosphate  (cytosol)

succinoglycan biosynthesis
1. UDP galactose:undecaprenyl-phosphate galactose phosphotransferase (rxn01119), EC 2.7.8.6
   UDP-galactose + Undecaprenylphosphate <=> UMP + alpha-D-Galactosyl-diphosphoundecaprenol  (cytosol)

L-idonate degradation
1. D-Gluconate:NAD+ 5-oxidoreductase (rxn01276), EC 1.1.1.69
   NADH + H+ + 5-Dehydrogluconate => NAD + GLCN  (cytosol)
2. D-Gluconate:NADP+ 5-oxidoreductase (rxn01278), EC 1.1.1.69
   NADPH + H+ + 5-Dehydrogluconate => NADP + GLCN  (cytosol)

sedoheptulose bisphosphate bypass
1. ATP:Sedoheptulose 7-phosphate 1-phosphotransferase (rxn01343), EC 2.7.1.11
   ATP + Sedoheptulose7-phosphate => ADP + Sedoheptulose 1,7-bisphosphate  (cytosol)

Steroid hormone biosynthesis
1. 5alpha-pregnane-3,20-dione:NADP+ 5-oxidoreductase (rxn01583), EC 1.3.1.30
   NADPH + H+ + Progesterone => NADP + 5alpha-Pregnane-3,20-dione  (cytosol)
2. 5alpha-Dihydrodeoxycorticosterone:NADP+ 5-oxidoreductase (rxn14322), EC 1.3.1.30
   NADPH + H+ + DOC <=> NADP + Allopregnane-21-ol-3,20-dione  (cytosol)

L-lysine biosynthesis I
1. L-Aspartate-4-semialdehyde hydro-lyase (adding pyruvate and (rxn01644), EC 4.2.1.52
   Pyruvate + L-Aspartate4-semialdehyde => 2 H2O + H+ + Dihydrodipicolinate  (cytosol)

C5-Branched dibasic acid metabolism
1. L-Citramalyl-CoA hydro-lyase (rxn01805), EC 4.2.1.56
   L-Citramalyl-CoA <=> H2O + Itaconyl-CoA  (cytosol)

Phosphonate and phosphinate metabolism
1. CTP:choline-phosphate cytidylyltransferase (rxn01885), EC 2.7.7.15
   CTP + H+ + 2-Trimethylaminoethylphosphonate <=> PPi + CMP-2-trimethylaminoethylphosphonate  (cytosol)
2. acetyl-CoA:demethylphosphinothricin N-acetyltransferase (rxn14043), EC 2.3.1.-, 2.3.1.183
   Acetyl-CoA + Demethylphosphinothricin <=> CoA + N-Adpt  (cytosol)

glycocholate metabolism (bacteria)
1. 3alpha,7alpha,12alpha-Trihydroxy-5beta-cholanate:NAD+ (rxn02012), EC 1.1.1.159
   NADH + H+ + 3alpha,12alpha-Dihydroxy-7-oxo-5beta-cholanate => NAD + Cholate  (cytosol)

phenylmercury acetate degradation
1. Hg:NADP+ oxidoreductase (rxn02021), EC 1.16.1.1
   NADP + Hg => NADPH + H+ + Hg2+  (cytosol)

Benzoate degradation
1. 4-Carboxymuconolactone carboxy-lyase (rxn02483), EC 4.1.1.44
   H+ + 4-Carboxymuconolactone <=> CO2 + 3-oxoadipate-enol-lactone  (cytosol)
2. 4-Carboxymethylbut-3-en-4-olide enol-lactonohydrolase (rxn02144), EC 3.1.1.24
   H2O + 3-oxoadipate-enol-lactone => H+ + 3-Oxoadipate  (cytosol)

Penicillin and cephalosporin biosynthesis
1. Cephalosporin-C acetylhdrolase (rxn02196), EC 3.1.1.41
   H2O + Cephalosporin C => Acetate + H+ + Deacetylcephalosporin C  (cytosol)
2. Penicillin hydrolase (rxn07099), EC 3.5.2.6
   H2O + Penam => H+ + Penicilloic acid  (cytosol)

methylglyoxal degradation VI
1. (R)-Propane-1,2-diol:NAD+ oxidoreductase (rxn02209), EC 1.1.1.77
   NADH + H+ + D-Lactaldehyde => NAD + (R)-1,2-Propanediol  (cytosol)

Lysine degradation
1. 4-Trimethylammoniobutanal:NAD+ 1-oxidoreductase (rxn02350), EC 1.2.1.3, 1.2.1.47
   H2O + NAD + 4-Trimethylammoniobutanal => NADH + 2 H+ + gamma-butyrobetaine  (cytosol)
2. 5,10-Methylenetetrahydrofolate:glycine hydroxymethyltransferase (rxn02351), EC 2.1.2.1, 4.1.2.-
   Glycine + 4-Trimethylammoniobutanal <=> 3-Hydroxy-N6,N6,N6-trimethyl-L-lysine  (cytosol)

L-asparagine degradation III (mammalian)
1. N4-(beta-N-Acetyl-D-glucosaminyl)-L-asparagine amidohydrolase (rxn02452), EC 3.5.1.26
   H2O + N4-(Acetyl-beta-D-glucosaminyl)asparagine <=> L-Aspartate + H+ + N-Acetyl-beta-D-glucosaminylamine  (cytosol)

superpathway of seleno-compound metabolism
1. O3-Acetyl-L-serine acetate-lyase (adding hydrogen sulfide) (rxn02571), EC 2.5.1.47
   O-Acetyl-L-serine + Selenide <=> Acetate + H+ + Selenocysteine  (cytosol)

D-Arginine and D-ornithine metabolism
1. D-threo-2,4-diaminopentanoate:NADP+ oxidoreductase(phosphorylating) (rxn02931), EC 1.2.1.12, 1.4.1.12
   H2O + NADP + 2,4-Diaminopentanoate <=> NADPH + NH3 + H+ + 2-Amino-4-oxopentanoate  (cytosol)

enterobacterial common antigen biosynthesis
1. dTDP-4-amino-4,6-dideoxy-D-galactose:2-oxoglutarate aminotransferase (rxn03066), EC 2.6.1.59, 2.6.1.33
   2-Oxoglutarate + dTDP-4-amino-4,6-dideoxy-D-galactose => L-Glutamate + dTDP-4-oxo-6-deoxy-D-glucose  (cytosol)
2. UDP-N-acetylglucosamine:undecaprenylphosphate N-acetylglucosamine -1-phosphate transferase (rxn08040), EC 2.7.8.33
   UDP-N-acetylglucosamine + Undecaprenylphosphate <=> UMP + Undecaprenyl diphospho N-acetyl-glucosamine  (cytosol)

lactose degradation II
1. 3-Ketolactose galactohydrolase (rxn03273), EC 3.2.1.23
   H2O + 3-Ketolactose => beta-D-Glucose + 3-Keto-beta-D-galactose  (cytosol)

Chlorocyclohexane and chlorobenzene degradation
1. 2,5-dichloro-2,5-cyclohexadiene-1,4-diol:NAD+ oxidoreductase (rxn03557), EC 1.3.1.-
   NAD + 2,5-Dichloro-2,5-cyclohexadiene-1,4-diol => NADH + H+ + 2,5-Dichlorohydroquinone  (cytosol)

Polycyclic aromatic hydrocarbon degradation
1. cis-4,5-dihydroxycyclohexa-1(6),2-diene-1,2-dicarboxylate:NAD+ (rxn03587), EC 1.3.1.64
   NAD + Phthalate-4,5-cis-dihydrodiol => NADH + H+ + 4,5-Dihydroxyphthalate  (cytosol)

poly(ribitol phosphate) wall teichoic acid biosynthesis I (B. subtilis)
1. UDP-N-acetyl-D-mannosamine:N-acetyl-beta-D- (rxn03852), EC 2.4.1.187
   UDP-N-acetyl-D-mannosamine + Undecaprenyl diphospho N-acetyl-glucosamine <=> UDP + N-Acetyl-beta-D-mannosaminyl-1,4-N-acetyl-D- glucosaminyldiphosphoundecaprenol  (cytosol)

Butirosin and neomycin biosynthesis
1. FMNH2:NAD+ oxidoreductase (rxn03974), EC 1.5.1.29
   NADH + FMN + H+ => NAD + FMNH2  (cytosol)
2. FMNH2:NADP+ oxidoreductase (rxn03975), EC 1.5.1.29
   NADPH + FMN + H+ => NADP + FMNH2  (cytosol)

Limonene and pinene degradation
1. Aldehyde:NAD+ oxidoreductase (rxn04234), EC 1.2.1.3
   H2O + NAD + Perillaldehyde => NADH + 2 H+ + Perillic acid  (cytosol)

Biosynthesis of ansamycins
1. sedoheptulose-7-phosphate:D-glyceraldehyde-3-phosphate (rxn04443), EC 2.2.1.1
   ribose-5-phosphate + Aminofructose 6-phosphate => Sedoheptulose7-phosphate + Iminoerythrose 4-phosphate  (cytosol)

Biosynthesis of vancomycin group antibiotics
1. rxn04480
   H+ + Pyridoxamine phosphate + dTDP 1-ester with (6R)-5,6-dihydro-4-hydroxy-6-methyl-5-oxo-2H-pyran <=> Pyridoxal phosphate + dTDP-3-amino-2,3,6-trideoxy-D-threo-hexopyranos-4-ulose  (cytosol)

Metabolism of xenobiotics by cytochrome P450
1. 1,2-Dihydronaphthalene-1,2-diol dehydrogenase (rxn04822), EC 1.3.1.20
   NADP + 1,2-Dihydronaphthalene-1,2-diol => NADPH + H+ + 1,2-Naphthalenediol  (cytosol)

glycine betaine biosynthesis IV (from glycine)
1. S-adenosyl-L-methionine:sarcosine N-methyltransferase (rxn05010), EC 2.1.1.156, 2.1.1.157
   S-Adenosyl-L-methionine + Sarcosine => S-Adenosyl-homocysteine + H+ + Dimethylglycine  (cytosol)

2'-deoxymugineic acid phytosiderophore biosynthesis
1. nicotianamine:2-oxoglutarate aminotransferase (rxn05037), EC 2.6.1.80
   2-Oxoglutarate + Nicotianamine <=> L-Glutamate + 3''-Deamino-3''-oxonicotianamine  (cytosol)

superpathway of L-arginine and L-ornithine degradation
1. rxn05118, EC 2.6.1.82
   4-Aminobutanal => H2O + 1-Pyrroline  (cytosol)

long-chain fatty acid activation
1. fatty-acid--CoA ligase (tetradecanoate) (rxn05736), EC 6.2.1.3
   ATP + CoA + H+ + Myristic acid => PPi + AMP + Myristoyl-CoA  (cytosol)

N-Glycan biosynthesis
1. GDPmannose:dolichyl-phosphate O-beta-D-mannosyltransferase (rxn05918), EC 2.4.1.83
   GDP-mannose + Dolichyl phosphate <=> GDP + Dolichyl phosphate D-mannose  (cytosol)

Glycosphingolipid biosynthesis - ganglio series
1. N-Acetyl-D-galactosaminyl-(N-acetylneuraminyl)-D-galactosyl-D- (rxn06737), EC 3.2.1.52
   H2O + GM2 => N-Acetyl-D-chondrosamine + GM3  (cytosol)

arsenate detoxification I (glutaredoxin)
1. S-adenosyl-L-methionine:methylarsonite As-methyltransferase (rxn06966), EC 2.1.1.137
   S-Adenosyl-L-methionine + Methylarsonite <=> S-Adenosyl-homocysteine + 2 H+ + Cacodylate  (cytosol)

hypusine biosynthesis
1. rxn07308, EC 2.5.1.46
   NADH + 2 H+ + Dehydrospermidine => NAD + Spermidine  (cytosol)

UREA CYCLE
1. rxn07456, EC 6.3.5.5
   2 ATP + NH3 + H2CO3 => 2 ADP + Phosphate + H+ + Carbamoylphosphate  (cytosol)

vancomycin resistance I
1. D-Ala-D-Ala dipeptidase (rxn07466), EC 3.4.13.22, 3.4.17.14
   H2O + Ala-Ala <=> 2 D-Alanine  (cytosol)

Biosynthesis of unsaturated fatty acids
1. rxn07573, EC 1.1.1.-
   NADPH + H+ + 3-Oxostearoyl-CoA => NADP + 3-Hydroxystearoyl-CoA  (cytosol)

Styrene degradation
1. phenylacetonitrile aminohydrolase (rxn07645), EC 3.5.5.1
   NH3 + PACT => 2 H2O + H+ + Benzyl cyanide  (cytosol)

superpathway of cytosolic glycolysis (plants), pyruvate dehydrogenase and TCA cycle
1. 2-Oxogluterate dehydrogenase (rxn08094), EC 1.2.4.2, 1.8.1.4, 2.3.1.61
   NAD + CoA + 2-Oxoglutarate => NADH + CO2 + Succinyl-CoA  (cytosol)

superpathway of fatty acid biosynthesis II (plant)
1. enoyl-[acyl-carrier-protein] reductase (NADH) (n-C16:0) (rxn08392), EC 1.3.1.9
   NADH + H+ + (2E)-Hexadecenoyl-[acp] => NAD + Palmitoyl-ACP  (cytosol)

palmitate biosynthesis I (animals and fungi)
1. enoyl-[acyl-carrier-protein] reductase (NADPH) (n-C16:0) (rxn08393), EC 1.3.1.10
   NADPH + H+ + (2E)-Hexadecenoyl-[acp] => NADP + Palmitoyl-ACP  (cytosol)

superpathway of branched chain amino acid biosynthesis
1. ketol-acid reductoisomerase (2-Acetolactate) (rxn08764), EC 1.1.1.86
   NADPH + H+ + 2-Aceto-2-hydroxybutanoate => NADP + 2,3-Dihydroxy-3-methylvalerate  (cytosol)

spermine and spermidine degradation I
1. Spermidine acetyltransferase (rxn09264), EC 2.3.1.57
   Acetyl-CoA + Spermidine => CoA + H+ + N1-Acetylspermidine  (cytosol)

superpathway of phospholipid biosynthesis I (bacteria)
1. stearoyl-glycerol-3-phosphate O-acyltransferase (rxn10204), EC 2.3.1.15
   Glycerol-3-phosphate + strcoa => CoA + 1-octadecanoyl-sn-glycerol 3-phosphate  (cytosol)

Flavone and flavonol biosynthesis
1. beta-D-glucuronoside glucuronosohydrolase (rxn11513), EC 3.2.1.31
   H2O + Luteolin 7-O-[beta-D-glucuronosyl-(1->2)-beta-D-glucuronide]-4'-O-beta-D- glucuronide => Glucuronate + Luteolin 7-O-beta-D-diglucuronide  (cytosol)

Geraniol degradation
1. geranoyl-CoA:carbon-dioxide ligase (ADP-forming) (rxn11569), EC 6.4.1.5
   ATP + H2CO3 + Geranoyl-CoA <=> ADP + Phosphate + H+ + Isohexenyl-glutaconyl-CoA  (cytosol)

1,5-anhydrofructose degradation
1. 1,5-anhydro-D-mannitol:NADP+ oxidoreductase (rxn11728), EC 1.1.1.292
   NADPH + H+ + 1,5-Anhydro-D-fructose => NADP + 1,5-Anhydro-D-mannitol  (cytosol)

sulfide oxidation III (persulfide dioxygenase)
1. S-sulfanylglutathione:oxygen oxidoreductase (rxn14050), EC 1.13.11.18
   H2O + O2 + S-Sulfanylglutathione => GSH + Sulfite  (cytosol)

ketogluconate metabolism
1. 2-dehydro-L-idonate:NADP+ 5-oxidoreductase (rxn14063), EC 1.1.1.274
   NADP + L-Sorbosonate <=> NADPH + H+ + 2,5-diketo-D-gluconate  (cytosol)

ATP biosynthesis
1. ATP synthase (four protons for one ATP) (periplasm) (rxn08173), EC 3.6.3.14, 7.1.2.2
   ADP [cytosol] + Phosphate [cytosol] + 4 H+ [extracellularC] => H2O [cytosol] + ATP [cytosol] + 3 H+ [cytosol]

L-leucine degradation I
1. 4-Methyl-2-oxopentanoate:NAD+ oxidoreductase (rxn01207_1), EC 1.2.1.25
   ADP + Phosphate + Isovaleryl-CoA => ATP + CoA + Isovaleric acid  (cytosol)